Lactococcus lactis subsp. cremoris MG1363_GCF_000009425.1.seed (wupeng1998/PEAR): Terpenoid backbone biosynthesis
Organism: Lactococcus cremoris subsp. cremoris MG1363
10 reactions and 8 genes.
The model file names no subsystems; reactions are grouped by the subsystem or pathway that their identifiers have in BiGG, VMH, KEGG or MetaCyc, so a group may be only a fragment of its pathway.

- 2 NADPH + 2 H+ + HMG-CoA → 2 NADP + CoA + Mevalonic acid in the cytosol. (R)-Mevalonate:NADP+ oxidoreductase (CoA acylating) (EC 1.1.1.34), encoded by WP_011834877.1.
- ATP + Mevalonic acid → ADP + H+ + 5-phosphomevalonate in the cytosol. ATP:(R)-mevalonate 5-phosphotransferase (EC 2.7.1.36), encoded by WP_011834472.1.
- ATP + H+ + 5-phosphomevalonate → ADP + 5-diphosphomevalonate in the cytosol. ATP:(R)-5-phosphomevalonate phosphotransferase (EC 2.7.4.2), encoded by WP_011834474.1.
- ATP + 5-diphosphomevalonate → ADP + Phosphate + CO2 + Isopentenyldiphosphate in the cytosol. ATP:(R)-5-diphosphomevalonate carboxy-lyase (adding ATP; isopentenyl-diphosphate-forming) (EC 4.1.1.33), encoded by WP_011834473.1.
- Isopentenyldiphosphate ⇌ DMAPP in the cytosol. Isopentenyl-diphosphate delta3-delta2-isomerase (EC 5.3.3.2), encoded by WP_041931252.1.
- Isopentenyldiphosphate + DMAPP → PPi + H+ + Geranyldiphosphate in the cytosol. Dimethylallyl-diphosphate:isopentenyl-diphosphate (EC 2.5.1.1), no gene assigned.
- Isopentenyldiphosphate + Geranyldiphosphate → PPi + H+ + Farnesyldiphosphate in the cytosol. Geranyl-diphosphate:isopentenyl-diphosphate geranyltrans-transferase (EC 2.5.1.10), encoded by WP_014572853.1.
- 4 Isopentenyldiphosphate + Farnesyldiphosphate → 4 PPi + 4 H+ + all-trans-Heptaprenyl diphosphate in the cytosol. (2E,6E)-farnesyl-diphosphate:isopentenyl-diphosphate farnesyltranstransferase (adding 4 isopentenyl units) (EC 2.5.1.30), encoded by WP_011835019.1 or WP_011835018.1.
- 5 Isopentenyldiphosphate + Farnesyldiphosphate → 5 PPi + 5 H+ + Farnesylfarnesylgeraniol in the cytosol. (2E,6E)-farnesyl-diphosphate:isopentenyl-diphosphate farnesyltranstransferase (adding 5 isopentenyl units) (EC 2.5.1.90), no gene assigned.
- 7 Isopentenyldiphosphate + trans,trans,cis-Geranylgeranyl diphosphate → 7 PPi + 7 H+ + Bactoprenyl diphosphate in the cytosol. (2E,6E)-farnesyl-diphosphate:isopentenyl-diphosphate cistransferase (adding 8 isopentenyl units) (EC 2.5.1.31), no gene assigned.

Genes: WP_041931252.1, WP_011834877.1, WP_011834473.1, WP_011834472.1, WP_011834474.1, WP_014572853.1, WP_011835019.1, WP_011835018.1